One subsystem of akk_GCF_023516715.1 (Zhangjyfree/fast-mic-manuscript), a genome-scale metabolic model of an organism or community that the file does not name: 3 reactions and 2 genes.

1. L-Glutamate:ammonia ligase (ADP-forming), EC 6.3.1.2
   NH3 + ATP + L-Glutamate → Phosphate + H+ + ADP + L-Glutamine  (cytosol)
   Genes: NZ_JAMGSI010000002_1_1038 or NZ_JAMGSI010000002_1_37

2. glutamine synthetase, putative, EC 6.3.1.2
   NH3 + ATP + Undecaprenyl-diphospho-N-acetylmuramoyl-(N-acetylglucosamine)-L-alanyl-D-glutamyl-L-lysyl-D-alanyl-D-alanine → Phosphate + H+ + ADP + Undecaprenyl-diphospho-N-acetylmuramoyl-(N-acetylglucosamine)-L-alanyl-D-glutaminyl-L-lysyl-D-alanyl-D-alanine  (cytosol)
   Genes: NZ_JAMGSI010000002_1_1038 or NZ_JAMGSI010000002_1_37

3. glutamine synthetase, putative, EC 6.3.1.2
   NH3 + ATP + Undecaprenyl-diphospho-N-acetylmuramoyl--N-acetylglucosamine-L-ala-D-glu-meso-2-6-diaminopimeloyl-D-ala-D-ala → Phosphate + H+ + ADP + Undecaprenyl-diphospho-N-acetylmuramoyl-(N-acetylglucosamine)-L-alanyl-D-glutaminyl-meso-2,6-diaminopimeloyl-D-alanyl-D-alanine  (cytosol)
   Genes: NZ_JAMGSI010000002_1_1038 or NZ_JAMGSI010000002_1_37

Subsystem: L-glutamine biosynthesis I